28128.0 (lanl/friendlyNets), a genome-scale metabolic model of Prevotella corporis: subsystems with one or two reactions
The model file names no subsystems; reactions are grouped by the subsystem or pathway that their identifiers have in BiGG, VMH, KEGG or MetaCyc, so a group may be only a fragment of its pathway.

S-adenosyl-L-methionine cycle I
- S-Ribosylhomocysteine => Homocysteine + 4-5-dihydroxy-2-3-pentanedione in the cytosol. S-ribosylhomocysteine lyase (EC 4.4.1.21), encoded by WP_025875609.1.

Pentose and glucuronate interconversions
- UDP-glucose + H2O + 2 NAD <=> UDPglucuronate + 2 NADH + 3 H+ in the cytosol. UDP-glucose:NAD+ 6-oxidoreductase (EC 1.1.1.22), encoded by WP_197417900.1.
- L-Lyxitol + NADP <=> L-Arabinose + NADPH + H+ in the cytosol. L-Arabitol:NADP+ 1-oxidoreductase (EC 1.1.1.21), encoded by WP_060940416.1.

superpathway of (Kdo)2-lipid A biosynthesis
- D-Arabinose5-phosphate <=> D-Ribulose5-phosphate in the cytosol. D-arabinose-5-phosphate aldose-ketose-isomerase (EC 5.3.1.13), encoded by WP_060940892.1.

Taurine and hypotaurine metabolism
- ATP + Acetate <=> Acetylphosphate + ADP in the cytosol. ATP:acetate phosphotransferase (EC 2.7.2.1, 2.7.2.15), encoded by WP_028901739.1.
- Phosphate + Acetyl-CoA <=> CoA + Acetylphosphate in the cytosol. acetyl-CoA:phosphate acetyltransferase (EC 2.3.1.8), encoded by WP_060940909.1.

L-lysine biosynthesis I
- L-Aspartate4-semialdehyde + Pyruvate => Dihydrodipicolinate + 2 H2O + H+ in the cytosol. L-Aspartate-4-semialdehyde hydro-lyase (adding pyruvate and cyclizing) (EC 4.2.1.52), encoded by WP_025876681.1.

Carbon fixation in photosynthetic organisms
- Sedoheptulose 1,7-bisphosphate <=> D-Erythrose4-phosphate + Glycerone-phosphate in the cytosol. Sedoheptulose 1,7-bisphosphate D-glyceraldehyde-3-phosphate-lyase (EC 4.1.2.-, 4.1.2.13), encoded by WP_025878077.1.
- D-fructose-6-phosphate + Glyceraldehyde3-phosphate <=> D-Xylulose5-phosphate + D-Erythrose4-phosphate in the cytosol. D-Fructose 6-phosphate:D-glyceraldehyde-3-phosphate glycolaldehyde transferase (EC 2.2.1.1), encoded by WP_060940160.1.

Aminobenzoate degradation
- Benzamide + H2O => Benzoate + NH3 in the cytosol. Acylamide aminohydrolase (EC 3.5.1.4), encoded by WP_060940214.1.
- 4-Nitrophenyl phosphate + H2O => PNP + Phosphate in the cytosol. 4-Nitrophenyl phosphate phosphohydrolase (EC 3.1.3.1, 3.1.3.2, 3.1.3.41), encoded by WP_060941141.1.

Glyoxylate and dicarboxylate metabolism
- Tartrate => H2O + Oxaloacetate in the cytosol. (R,R)-tartrate hydro-lyase (oxaloacetate-forming) (EC 4.2.1.32), encoded by WP_025877558.1 or WP_060941026.1.
- 2-Phosphoglycolate + H2O => Glycolate + Phosphate in the cytosol. 2-Phosphoglycolate phosphohydrolase (EC 3.1.3.18), encoded by WP_025876278.1 or WP_060940952.1 or WP_060941460.1 or WP_060940951.1.

C5-Branched dibasic acid metabolism
- L-threo-3-Methylaspartate <=> Mesaconate + NH3 in the cytosol. L-threo-3-Methylaspartate ammonia-lyase (EC 4.3.1.2), encoded by WP_060941025.1.
- L-threo-3-Methylaspartate <=> L-Glutamate in the cytosol. L-threo-3-Methylaspartate carboxy-aminomethylmutase (EC 5.4.99.1), encoded by WP_025877575.1 or WP_060941024.1.

ATP biosynthesis
- ADP [cytosol] + Phosphate [cytosol] + 4 H+ [extracellular space] <=> H2O [cytosol] + ATP [cytosol] + 3 H+ [cytosol]. F(1)-ATPase (EC 3.6.3.14, 7.1.2.2), encoded by WP_060941183.1 or WP_025877242.1 or WP_060941196.1 or (WP_060941182.1 and WP_060941184.1 and WP_060941180.1 and WP_025877246.1 and WP_060941181.1).

Tyrosine metabolism
- Acetoacetate + H+ + Fumarate <=> Fumarylacetoacetate + H2O in the cytosol. 4-fumarylacetoacetate fumarylhydrolase (EC 3.7.1.2), encoded by WP_060940621.1.

D-Alanine metabolism
- L-Alanine <=> D-Alanine in the cytosol. alanine racemase (EC 5.1.1.1), encoded by WP_060940464.1.
- ATP + 2 D-Alanine => ADP + Phosphate + H+ + Ala-Ala in the cytosol. D-AlanineD-Alanine ligase (ADP-forming) (EC 6.3.2.4), encoded by WP_028901753.1.

Butanoate metabolism
- ATP + CoA + Acetoacetate => Acetoacetyl-CoA + PPi + AMP + H+ in the cytosol. Acetoacetate:CoA ligase (AMP-forming) (EC 6.2.1.16), encoded by WP_060940915.1 or WP_060940827.1.

vancomycin resistance I
- Ala-Ala + H2O <=> 2 D-Alanine in the cytosol. D-Ala-D-Ala dipeptidase (EC 3.4.13.22, 3.4.17.14), encoded by WP_060940296.1.

Sulfur metabolism
- 3-phosphoadenylylsulfate + trdrd => Adenosine 3-5-bisphosphate + H+ + Sulfite + trdox in the cytosol. adenosine 3',5'-bisphosphate,sulfite:oxidized-thioredoxin oxidoreductase (3'-phosphoadenosine-5'-phosphosulfate -forming) (EC 1.8.4.8), encoded by WP_025877068.1 or WP_060941046.1 or WP_156439135.1.

Pyruvate metabolism
- NADP + L-Malate => NADPH + CO2 + Pyruvate in the cytosol. (S)-Malate:NADP+ oxidoreductase(oxaloacetate-decarboxylating) (EC 1.1.1.40), encoded by WP_060941455.1.
- Acetyl-CoA + Formate => CoA + Pyruvate in the cytosol. Acetyl-CoA:formate C-acetyltransferase (EC 2.3.1.54), encoded by WP_028901413.1.

enterobacterial common antigen biosynthesis
- UDP-N-acetylglucosamine + Undecaprenylphosphate <=> Undecaprenyl diphospho N-acetyl-glucosamine + UMP in the cytosol. UDP-N-acetyl-D-glucosamine:undecaprenyl-phosphate N-acetyl-D-glucosamine phosphotransferase (EC 2.7.8.33), encoded by WP_060940148.1.

aerobic respiration I (cytochrome c)
- Succinate + Ubiquinone-8 <=> Fumarate + Ubiquinol-8 in the cytosol. fumarate reductase complex (i.e. FRD, involved in anaerobic respiration, repressed in aerobic respiration) (EC 1.3.5.1, 1.3.99.1), encoded by WP_060940307.1 or WP_060940308.1 or WP_028901488.1.

beta-Alanine metabolism
- L-Aspartate + H+ => beta-Alanine + CO2 in the cytosol. L-aspartate 1-carboxy-lyase (beta-alanine-forming) (EC 4.1.1.11, 4.1.1.15), encoded by WP_028901855.1.
- Pantoate + ATP + beta-Alanine => PPi + AMP + 2 H+ + PAN in the cytosol. (R)-Pantoate:beta-alanine ligase (AMP-forming) (EC 6.3.2.1), encoded by WP_060941505.1.

long-chain fatty acid activation
- ocdca + ATP + CoA => PPi + AMP + H+ + strcoa in the cytosol. acyl-coenzyme A ligase (EC 6.2.1.3), encoded by WP_060940915.1 or WP_060940827.1.
- Myristic acid + ATP + CoA => PPi + AMP + H+ + Myristoyl-CoA in the cytosol. acyl-coenzyme A ligase (EC 6.2.1.3), encoded by WP_060940915.1 or WP_060940827.1.

Glycerolipid metabolism
- NAD + Glycerol <=> NADH + H+ + D-Glyceraldehyde in the cytosol. Glycerol:NAD+ oxidoreductase (EC 1.1.1.-, 1.1.1.1, 1.1.1.21), encoded by WP_197417894.1.
- ATP + Glycerol => ADP + H+ + Glycerol-3-phosphate in the cytosol. ATP:glycerol 3-phosphotransferase (EC 2.7.1.30), no gene assigned.

Styrene degradation
- Acrylamide + H2O => Acrylate + NH3 in the cytosol. AMID5 (EC 3.5.1.4), encoded by WP_060940214.1.

9-decynoate biosynthesis
- ATP + Decanoate + ACP => PPi + AMP + H+ + Decanoyl-ACP in the cytosol. acyl-[acyl-carrier-protein] synthetase  (n-C10:0) (EC 6.2.1.20), encoded by WP_025874710.1.

Tryptophan metabolism
- Indole-3-acetamide + H2O => Indoleacetate + NH3 in the cytosol. Indole-3-acetamide amidohydrolase (EC 3.5.1.4), encoded by WP_060940214.1.
- 2-Amino-3-carboxymuconate semialdehyde => H2O + Quinolinate in the cytosol. rxn02989, no gene assigned.

sedoheptulose bisphosphate bypass
- ATP + Sedoheptulose7-phosphate => ADP + H+ + Sedoheptulose 1,7-bisphosphate in the cytosol. ATP:Sedoheptulose 7-phosphate 1-phosphotransferase (EC 2.7.1.11), encoded by WP_060941185.1.

Sphingolipid metabolism
- L-Serine + H+ + Palmitoyl-CoA => 3-Dehydrosphinganine + CoA + CO2 in the cytosol. Palmitoyl-CoA:L-serine C-palmitoyltransferase (decarboxylating) (EC 2.3.1.50), encoded by WP_028901876.1.

thiamine diphosphate biosynthesis I (E. coli)
- (2R,5Z)-4-methyl-5-[2-(phosphonatooxy)ethylidene]-2,5-dihydro-1,3-thiazole-2-carboxylate + 2 H+ + 4-Amino-2-methyl-5-diphosphomethylpyrimidine => CO2 + PPi + Thiamine phosphate in the cytosol. thiamin phosphate synthase (EC 2.5.1.3), encoded by WP_060940367.1.

thiazole biosynthesis II (aerobic bacteria)
- Adenylated-ThiS-Proteins + PPi => C-terminal Gly-Gly residue + ATP in the cytosol. ATP:[ThiS] adenylyltransferase (EC 2.7.7.73, 2.7.7.M15), encoded by WP_060941243.1 or WP_060940995.1.

pyruvate fermentation to acetate and lactate I
- NAD + CoA + Pyruvate => NADH + CO2 + Acetyl-CoA in the cytosol. pyruvate:NAD+ 2-oxidoreductase (CoA-acetylating) (EC 1.2.1.-, 1.2.1.M10, 1.2.4.1), encoded by WP_060939971.1.

methylerythritol phosphate pathway I
- Oxidized-flavodoxins + H2O + 1-Hydroxy-2-methyl-2-butenyl 4-diphosphate <=> Reduced-flavodoxins + 2 H+ + 2-C-methyl-D-erythritol2-4-cyclodiphosphate in the cytosol. rxn43581_c0 (EC 1.17.7.3), encoded by WP_060941385.1.

glycogen degradation I
- Phosphate + Maltotetraose => Glucose-1-phosphate + Amylotriose in the cytosol. maltodextrin phosphorylase (EC 2.4.1.1), encoded by WP_060940692.1.

Lysine degradation
- 2-Oxo-6-aminocaproate => delta1-Piperideine-2-carboxylate + H2O + H+ in the cytosol. 6-Amino-2-oxohexanoate cyclation, no gene assigned.

Valine, leucine and isoleucine biosynthesis
- 2-isopropyl-3-oxosuccinate + H+ => CO2 + 4MOP in the cytosol. 2-Oxo-4-methyl-3-carboxypentanoate decarboxylation, no gene assigned.

L-lysine degradation VII
- H2O2 + 2-Oxo-6-aminocaproate => 5-Aminopentanoate + H2O + CO2 in the cytosol. RXN-8243, no gene assigned.

Lipid A-core biosynthesis (E. coli K-12)
- kdo2-lipid a + ADP-L-glycero-D-manno-heptose + 3 H+ => heptosyl-kdo2-lipidA + ADP in the cytosol. heptosyltransferase I (LPS core synthesis) (EC 2.4.-.-), no gene assigned.
- ADP-L-glycero-D-manno-heptose + heptosyl-kdo2-lipidA => ADP + heptosyl-heptosyl-kdo2-lipidA in the cytosol. heptosyltransferase II (LPS core synthesis) (EC 2.-.-.-), no gene assigned.

glycine betaine biosynthesis IV (from glycine)
- Dimethylglycine + S-Adenosyl-homocysteine + H+ => Sarcosine + S-Adenosyl-L-methionine in the cytosol. S-adenosyl-L-methionine:sarcosine N-methyltransferase (EC 2.1.1.-, 2.1.1.156, 2.1.1.157), no gene assigned.

choline-O-sulfate degradation
- H2O + Choline sulfate => Sulfate + H+ + Choline in the cytosol. Choline sulfate sulfohydrolase (EC 3.1.6.6), no gene assigned.

rubber biosynthesis
- Isopentenyldiphosphate + Farnesyldiphosphate => trans,trans,cis-Geranylgeranyl diphosphate + PPi + H+ in the cytosol. Farnesyl diphosphate:Isopentenyl diphosphate farnesyl cistransferase (EC 2.5.1.-), no gene assigned.

pyridoxal 5'-phosphate biosynthesis II
- L-Glutamine + ribose-5-phosphate + Glyceraldehyde3-phosphate => 3 H2O + Phosphate + Pyridoxal phosphate + L-Glutamate + H+ in the cytosol. pyridoxal 5'-phosphate synthase (glutamine hydrolyzing) (EC 4.3.3.6), no gene assigned.

superpathway of fatty acid biosynthesis II (plant)
- NADPH + H+ + Acetoacetyl-ACP => Beta-3-hydroxybutyryl-ACPs + NADP in the cytosol. acetoacetyl-[acyl-carrier protein] reductase (EC 1.1.1.100), no gene assigned.

fatty acid elongation -- saturated
- Beta-3-hydroxybutyryl-ACPs => Crotonyl-ACPs + H2O in the cytosol. beta-hydroxybutyryl acyl carrier protein dehydrase (EC 4.2.1.58), no gene assigned.

palmitate biosynthesis I (animals and fungi)
- NADPH + H+ + Crotonyl-ACPs => NADP + Butyryl-ACP in the cytosol. Crotonyl-[acyl-carrier protein] reductase (NADP) (EC 1.3.1.39), no gene assigned.